Thiamine metabolism in Salmonella enterica subsp enterica serovar Newport str CVM 22425
Subsystem of AGORA2 Salmonella enterica subsp enterica serovar Newport str CVM 22425, a genome-scale metabolic model of Salmonella enterica subsp enterica serovar Newport str CVM 22425, version 2.01. It holds 15 reactions and 21 genes.

1. 4-amino-5-hydroxymethyl-2-methylpyrimidine synthetase (AHMMPS)
   5-amino-1-(5-phospho-D-ribosyl)imidazole + H2O -> 4-Amino-5-hydroxymethyl-2-methylpyrimidine + glycolaldehyde + 0.5 O2 + phosphate  (cytosol)
   Genes: SEEN425_RS21425
   MetaNetX MNXR80464

2. hydroxymethylpyrimidine kinase (ATP) (HMPK1), EC 2.7.1.49
   4-Amino-5-hydroxymethyl-2-methylpyrimidine + ATP -> 4-Amino-2-methyl-5-phosphomethylpyrimidine + ADP + H+  (cytosol)
   Genes: SEEN425_RS10880
   MetaNetX MNXR2985

3. phosphomethylpyrimidine kinase (PMPK), EC 2.7.4.7
   4-Amino-2-methyl-5-phosphomethylpyrimidine + ATP -> 2-Methyl-4-amino-5-hydroxymethylpyrimidine diphosphate + ADP  (cytosol)
   Genes: 796730.3.3871_18.peg
   MetaNetX MNXR69768

4. thiamine-phosphate diphosphorylase (TMPPP), EC 2.5.1.3
   2-Methyl-4-amino-5-hydroxymethylpyrimidine diphosphate + 4-Methyl-5-(2-phosphoethyl)-thiazole + H+ -> Diphosphate + Thiamin monophosphate  (cytosol)
   Genes: SEEN425_RS21420
   MetaNetX MNXR55960

5. Thiamin Phosphatase (THMP), EC 3.1.3.1, 3.1.3.100, 3.1.3.2
   H2O + Thiamin monophosphate -> phosphate + Thiamin  (cytosol)
   Genes: WP_000840121.1
   KEGG R02135; MetaNetX MNXR104823

6. thiamine kinase (TMK), EC 2.7.1.89
   ATP + Thiamin -> ADP + H+ + Thiamin monophosphate  (cytosol)
   Genes: WP_001257323.1 or SEEN425_RS05720

7. thiamine-phosphate kinase (TMPK), EC 2.7.4.16
   ATP + Thiamin monophosphate -> ADP + Thiamine diphosphate  (cytosol)
   Genes: SEEN425_RS01085

8. Thiamine-phosphate diphosphorylase (TMPPP_1)
   2-Methyl-4-amino-5-hydroxymethylpyrimidine diphosphate + 4-Methyl-5-[2-(phosphonooxy)ethyl]-1,3-thiazole-2-carboxylate + 2 H+ <-> CO2 + Diphosphate + Thiamin monophosphate  (cytosol)
   Genes: 796730.3.4862_5.peg

9. thiaminase (TMN), EC 3.5.99.2
   H2O + Thiamin -> 4-Amino-5-hydroxymethyl-2-methylpyrimidine + 4-Methyl-5-(2-hydroxyethyl)-thiazole + H+  (cytosol)
   Genes: SEEN425_RS02455 or WP_001237059.1
   MetaNetX MNXR5106

10. hydroxyethylthiazole kinase (HETZK), EC 2.7.1.50
   4-Methyl-5-(2-hydroxyethyl)-thiazole + ATP -> 4-Methyl-5-(2-phosphoethyl)-thiazole + ADP + H+  (cytosol)
   Genes: SEEN425_RS10885 or WP_001182158.1
   MetaNetX MNXR2946

11. 4-amino-2-methyl-5-phosphomethylpyrimidine synthetase (AMPMS2)
   5-amino-1-(5-phospho-D-ribosyl)imidazole + H2O + NAD+ -> 4-Amino-2-methyl-5-phosphomethylpyrimidine + 2 Formate + 3 H+ + NADH  (cytosol)
   MetaNetX MNXR68362

12. 4-amino-2-methyl-5-phosphomethylpyrimidine synthetase (AMPMS3)
   5-amino-1-(5-phospho-D-ribosyl)imidazole + S-Adenosyl-L-methionine -> 4-Amino-2-methyl-5-phosphomethylpyrimidine + carbon monoxide + 5-Deoxyadenosine + Formate + 2 H+ + L-methionine  (cytosol)
   Genes: 796730.3.4861_16.peg

13. tRNA uracil 4-sulfurtransferase (THII)
   Adenylyl-[ThiS protein] + S-sulfanylcysteine-[IscS protein] + NADPH <-> AMP + HS-[IscS protein] + NADP+ + Thiocarboxy-[ThiS protein]  (cytosol)
   Genes: 796730.3.2253_21.peg

14. Thiazole synthase (DXYTST)
   1-deoxy-D-xylulose 5-phosphate + Iminoglycine + Thiocarboxy-[ThiS protein] <-> 2-[(2R,5Z)-2-Carboxy-4-methylthiazol-5(2H)-ylidene]ethyl phosphate + 2 H2O + H+ + [ThiS protein]  (cytosol)
   Genes: 796730.3.4865.peg

15. thiazole phosphate synthesis (THZPSN)
   ATP + L-cysteine + 1-deoxy-D-xylulose 5-phosphate + L-tyrosine -> 4-Hydroxy-benzyl alcohol + 4-Methyl-5-(2-phosphoethyl)-thiazole + L-alanine + AMP + CO2 + H2O + H+ + Diphosphate  (cytosol)
   Genes: unknown genes and WP_000143859.1 and SEEN425_RS21415 and (SEEN425_RS21410 or WP_001166841.1) and SEEN425_RS21405
   MetaNetX MNXR69971